Reactions with no subsystem in an organism or community that the file does not name (part 1 of 3)
Subsystem of Pseudomonas_A_stutzeri_MAG_01_testmultiplegenomes (TheMEMOLab/SalmonMicrobialGenomeAtlas_SMGA), a genome-scale metabolic model of an organism or community that the file does not name. It holds 342 reactions and 250 genes.

1. ferrocytochrome c hydrogen peroxide oxidoreductase, EC 1.11.1.5
   2 H+ + Hydrogen peroxide + 2 Ferrocytochrome c-553 <=> 2 H2O + 2 Ferricytochrome c-553  (cytosol)
   Genes: Pseudomonas_A_stutzeri_MAG_01__testmultiplegenomes.RAST.CDS.1382 or Pseudomonas_A_stutzeri_MAG_01__testmultiplegenomes.RAST.CDS.1396

2. Ferrocytochrome c oxygen oxidoreductase, EC 1.7.2.1, 1.9.3.1
   4 H+ + O2 + 4 Ferrocytochrome c-553 => 2 H2O + 4 Ferricytochrome c-553  (cytosol)
   Genes: (Pseudomonas_A_stutzeri_MAG_01__testmultiplegenomes.RAST.CDS.4142 or Pseudomonas_A_stutzeri_MAG_01__testmultiplegenomes.RAST.CDS.3865) or (Pseudomonas_A_stutzeri_MAG_01__testmultiplegenomes.RAST.CDS.4143 or Pseudomonas_A_stutzeri_MAG_01__testmultiplegenomes.RAST.CDS.3862) or (Pseudomonas_A_stutzeri_MAG_01__testmultiplegenomes.RAST.CDS.4143 or Pseudomonas_A_stutzeri_MAG_01__testmultiplegenomes.RAST.CDS.3864)

3. polyphosphate kinase, EC 2.7.4.1
   ATP + H+ + Diphosphate <=> ADP + Inorganic triphosphate  (cytosol)
   Genes: Pseudomonas_A_stutzeri_MAG_01__testmultiplegenomes.RAST.CDS.4159

4. Triphosphate phosphohydrolase, EC 3.6.1.1, 3.6.1.25
   H2O + Inorganic triphosphate => 2 H+ + Phosphate + Diphosphate  (cytosol)
   Genes: Pseudomonas_A_stutzeri_MAG_01__testmultiplegenomes.RAST.CDS.2883

5. adenylate kinase Inorganic triphosphate
   AMP + Inorganic triphosphate <=> ADP + Diphosphate  (cytosol)
   Genes: Pseudomonas_A_stutzeri_MAG_01__testmultiplegenomes.RAST.CDS.3275

6. R_rxn42230, EC 2.5.1.17
   2 ATP + Reduced-Flavoproteins + 2 Cbi(II) <=> 3 H+ + 2 Inorganic triphosphate + 2 Adenosyl cobinamide + Oxidized-Flavoproteins  (cytosol)
   Genes: Pseudomonas_A_stutzeri_MAG_01__testmultiplegenomes.RAST.CDS.1090 or Pseudomonas_A_stutzeri_MAG_01__testmultiplegenomes.RAST.CDS.4412

7. Acetamide amidohydrolase, EC 3.5.1.4
   H2O + Acetamide => Ammonium + Acetate  (cytosol)
   Genes: Pseudomonas_A_stutzeri_MAG_01__testmultiplegenomes.RAST.CDS.1330 or Pseudomonas_A_stutzeri_MAG_01__testmultiplegenomes.RAST.CDS.4611

8. S Malate oxygen oxidoreductase, EC 1.1.3.3
   O2 + L-Malate => Hydrogen peroxide + Oxaloacetate  (cytosol)
   Genes: Pseudomonas_A_stutzeri_MAG_01__testmultiplegenomes.RAST.CDS.1000

9. ATP D fructose 6 phosphotransferase, EC 2.7.1.1, 2.7.1.4
   ATP + D-Fructose => H+ + ADP + D-Fructose 6-phosphate  (cytosol)
   Genes: Pseudomonas_A_stutzeri_MAG_01__testmultiplegenomes.RAST.CDS.1223

10. D glucose 6 phosphate aldose ketose isomerase, EC 5.3.1.9
   D-Glucose 6-phosphate <=> D-Fructose 6-phosphate  (cytosol)
   Genes: Pseudomonas_A_stutzeri_MAG_01__testmultiplegenomes.RAST.CDS.851

11. D mannose 6 phosphate aldose ketose isomerase, EC 5.3.1.8
   D-Mannose 6-phosphate <=> D-Fructose 6-phosphate  (cytosol)
   Genes: Pseudomonas_A_stutzeri_MAG_01__testmultiplegenomes.RAST.CDS.937 or Pseudomonas_A_stutzeri_MAG_01__testmultiplegenomes.RAST.CDS.3887

12. Acetyl CoA maltose O acetyltransferase, EC 2.3.1.79
   Maltose + Acetyl-CoA => CoA + Acetyl-maltose  (cytosol)
   Genes: Pseudomonas_A_stutzeri_MAG_01__testmultiplegenomes.RAST.CDS.389

13. Dihydrolipoamide NAD plus oxidoreductase, EC 1.8.1.4
   NAD+ + Dihydrolipoamide <=> H+ + NADH + Lipoamide  (cytosol)
   Genes: (Pseudomonas_A_stutzeri_MAG_01__testmultiplegenomes.RAST.CDS.2219 or Pseudomonas_A_stutzeri_MAG_01__testmultiplegenomes.RAST.CDS.1) or (Pseudomonas_A_stutzeri_MAG_01__testmultiplegenomes.RAST.CDS.375 or Pseudomonas_A_stutzeri_MAG_01__testmultiplegenomes.RAST.CDS.793)

14. 3 Hydroxy 2 methylpropanoate NAD plus oxidoreductase, EC 1.1.1.31
   NAD+ + 3-Hydroxy-2-methylpropanoate <=> H+ + NADH + 2-Methyl-3-oxopropanoate  (cytosol)
   Genes: (Pseudomonas_A_stutzeri_MAG_01__testmultiplegenomes.RAST.CDS.2822 or Pseudomonas_A_stutzeri_MAG_01__testmultiplegenomes.RAST.CDS.241 or Pseudomonas_A_stutzeri_MAG_01__testmultiplegenomes.RAST.CDS.2928 or Pseudomonas_A_stutzeri_MAG_01__testmultiplegenomes.RAST.CDS.2977 or Pseudomonas_A_stutzeri_MAG_01__testmultiplegenomes.RAST.CDS.681) or Pseudomonas_A_stutzeri_MAG_01__testmultiplegenomes.RAST.CDS.2174

15. 2 Methyl 3 oxopropanoate NAD plus oxidoreductase CoA propanoylating, EC 1.2.1.27
   NAD+ + CoA + 2-Methyl-3-oxopropanoate <=> CO2 + NADH + Propanoyl-CoA  (cytosol)
   Genes: Pseudomonas_A_stutzeri_MAG_01__testmultiplegenomes.RAST.CDS.2172

16. Branched chain acyl CoA dehydrogenase, EC 1.3.99.12
   FADH2 + Trans-2-Methylbut-2-enoyl-CoA => H+ + FAD + 2-Methylbutanoyl-CoA  (cytosol)
   Genes: Pseudomonas_A_stutzeri_MAG_01__testmultiplegenomes.RAST.CDS.2182

17. S S Butane 2 3 diol NAD plus oxidoreductase
   NAD+ + btd_SS <=> H+ + NADH + actn_S  (cytosol)
   Genes: Pseudomonas_A_stutzeri_MAG_01__testmultiplegenomes.RAST.CDS.4057

18. O Succinylbenzoyl CoA 1 4 dihydroxy 2 naphthoate lyase, EC 4.1.3.36
   O-Succinylbenzoyl-CoA => CoA + 1,4-Dihydroxy-2-naphthoate  (cytosol)
   Genes: unknown gene

19. S 2 Aceto 2 hydroxybutanoate pyruvate lyase carboxylating, EC 2.2.1.6
   Hydroxy ethyl Thiamin diphosphate + 2-Oxobutanoate <=> Thiamine diphosphate + (S)-2-Aceto-2-hydroxybutanoate  (cytosol)
   Genes: Pseudomonas_A_stutzeri_MAG_01__testmultiplegenomes.RAST.CDS.893 and Pseudomonas_A_stutzeri_MAG_01__testmultiplegenomes.RAST.CDS.892

20. GramNegativeBiomass auto biomass
   40.1102 ATP + 35.5403 H2O + 0.00280616 Thiamine diphosphate + 0.00280616 Riboflavin + 0.00280616 Fe2+ + 0.00280616 Iron (Fe3+) + 0.00280616 NAD+ + 0.00280616 NADP+ + 0.219088 L-Glutamate + 0.219088 L-Glutamine + 0.00280616 Reduced glutathione + 0.00280616 CoA + 0.0908319 UTP + 0.00280616 FMN + 0.00280616 FAD + 0.127801 L-Methionine + 0.00280616 S-Adenosyl-L-methionine + 0.179456 L-Serine + 0.427934 L-Alanine + 0.00280616 Pyridoxal 5'-phosphate + 0.00280616 Protoheme + 0.135407 GTP + 0.200831 L-Aspartate + 0.50987 Glycine + 0.00280616 UDP-N-acetyl-D-glucosamine + 0.285438 L-Lysine + 0.200831 L-Asparagine + 0.0841036 CTP + 0.00280616 Sulfate + 0.246697 L-Arginine + 0.00280616 Putrescine + 0.0472019 L-Tryptophan + 0.154519 L-Phenylalanine + 0.120677 L-Tyrosine + 0.211073 L-Threonine + 0.0761465 L-Cysteine + 0.00280616 5,6,7,8-Tetrahydrofolate + 0.00280616 10-Formyltetrahydrofolate + 0.00280616 5-Methyltetrahydrofolate + 0.375389 L-Leucine + 0.0114691 DATP + 0.0792636 L-Histidine + 0.352233 L-Valine + 0.184355 L-Proline + 0.00280616 Adenosylcobalamin + 0.0205675 DGTP + 0.00280616 Spermidine + 0.0114691 DTTP + 0.241799 L-Isoleucine + 0.0205675 DCTP + 0.00280616 Siroheme + 0.00280616 Co2+ + 0.0250106 Undecaprenyl diphosphate + 0.00280616 Zinc + 0.00280616 Biotin + 0.00280616 Potassium + 0.00280616 ACP + 0.00280616 Calcium + 0.00280616 Copper + 0.00280616 Magnesium + 0.00280616 Manganese + 0.0311453 Phosphatidylethanolamine (dioctadecanoyl, n-C18:0) + 0.0311453 Phosphatidylglycerol (dioctadecanoyl, n-C18:0) + 0.00280616 Chloride + 0.00280616 Ubiquinone-8 + 0.00280616 Menaquinone 8 + 0.00280616 2-Demethylmenaquinone 8 + 0.0250106 Core oligosaccharide lipid A + 0.0250106 PGP + 0.0311453 Cardiolipin (tetraoctadecanoyl, n-C18:0) + proteinsynth + dnarep + rnatrans => 40 H+ + 40 ADP + 39.9972 Phosphate + Biomass: total + 0.484591 Diphosphate + 0.00280616 5,6-Dimethylbenzimidazole + 0.00280616 Cobinamide + 0.00280616 Apoprotein + 0.0250106 PGPm1  (cytosol)

21. Peptidoglycan subunit synthesis
   Undecaprenyl-diphospho-N-acetylmuramoyl-(N-acetylglucosamine)-L-ala-D-glu-meso-2,6-diaminopimeloyl-D-ala-D-ala + PGPm1 <=> Undecaprenyl diphosphate + PGP  (cytosol)
   Genes: Pseudomonas_A_stutzeri_MAG_01__testmultiplegenomes.RAST.CDS.4119 or Pseudomonas_A_stutzeri_MAG_01__testmultiplegenomes.RAST.CDS.888 or Pseudomonas_A_stutzeri_MAG_01__testmultiplegenomes.RAST.CDS.1020

22. ATP L selenomethione S adenosyltransferase, EC 2.5.1.6
   ATP + H2O + Selenomethionine => H+ + Phosphate + Diphosphate + Se-Adenosylselenomethionine  (cytosol)
   Genes: Pseudomonas_A_stutzeri_MAG_01__testmultiplegenomes.RAST.CDS.563

23. dTDP 6 deoxy L mannose NADP plus 4 oxidoreductase, EC 1.1.1.133
   NADP+ + gdprmn <=> H+ + NADPH + gdpormn  (cytosol)
   Genes: Pseudomonas_A_stutzeri_MAG_01__testmultiplegenomes.RAST.CDS.319 or Pseudomonas_A_stutzeri_MAG_01__testmultiplegenomes.RAST.CDS.864 or Pseudomonas_A_stutzeri_MAG_01__testmultiplegenomes.RAST.CDS.176 or Pseudomonas_A_stutzeri_MAG_01__testmultiplegenomes.RAST.CDS.4337

24. Undecaprenyl diphospho N acetylmuramoyl N acetylglucosamine, EC 6.3.1.2
   ATP + Ammonium + Undecaprenyl-diphospho-N-acetylmuramoyl-(N-acetylglucosamine)-L-alanyl-D-glutamyl-L-lysyl-D-alanyl-D-alanine => H+ + ADP + Phosphate + Undecaprenyl-diphospho-N-acetylmuramoyl-(N-acetylglucosamine)-L-alanyl-D-glutaminyl-L-lysyl-D-alanyl-D-alanine  (cytosol)
   Genes: Pseudomonas_A_stutzeri_MAG_01__testmultiplegenomes.RAST.CDS.2970

25. Undecaprenyl diphospho N acetylmuramoyl N acetylglucosamine, EC 6.3.1.2
   ATP + Ammonium + Undecaprenyl-diphospho-N-acetylmuramoyl-(N-acetylglucosamine)-L-ala-D-glu-meso-2,6-diaminopimeloyl-D-ala-D-ala => H+ + ADP + Phosphate + Undecaprenyl-diphospho-N-acetylmuramoyl-(N-acetylglucosamine)-L-alanyl-D-glutaminyl-meso-2,6-diaminopimeloyl-D-alanyl-D-alanine  (cytosol)
   Genes: Pseudomonas_A_stutzeri_MAG_01__testmultiplegenomes.RAST.CDS.2970

26. nitric oxide NADPH2 oxygen oxidoreductase, EC 1.14.12.17
   2 O2 + NADH + 2 Nitric oxide => H+ + NAD+ + 2 Nitrate  (cytosol)
   Genes: Pseudomonas_A_stutzeri_MAG_01__testmultiplegenomes.RAST.CDS.1051

27. nitric oxide NADPH2 oxygen oxidoreductase, EC 1.14.12.17
   2 O2 + NADPH + 2 Nitric oxide => H+ + NADP+ + 2 Nitrate  (cytosol)
   Genes: Pseudomonas_A_stutzeri_MAG_01__testmultiplegenomes.RAST.CDS.1051

28. R06063
   H2O + 5-Hydroxyisourate => H+ + CO2 + alltn_R  (cytosol)
   Genes: unknown gene

29. R06064
   H2O + 5-Hydroxyisourate => H+ + CO2 + Allantoin  (cytosol)
   Genes: unknown gene

30. menaquinone biosynthesis protein related, EC 2.5.1.64, 4.1.1.71, 4.1.3.-
   H+ + 2-Oxoglutarate + Isochorismate => CO2 + Pyruvate + 2-Succinyl-6-hydroxy-2,4-cyclohexadiene-1-carboxylate  (cytosol)
   Genes: unknown gene

31. CTP pyruvate 2 O phosphotransferase, EC 2.7.1.40
   Pyruvate + CTP => H+ + Phosphoenolpyruvate + CDP  (cytosol)
   Genes: Pseudomonas_A_stutzeri_MAG_01__testmultiplegenomes.RAST.CDS.1048 or Pseudomonas_A_stutzeri_MAG_01__testmultiplegenomes.RAST.CDS.953

32. UTP pyruvate 2 O phosphotransferase, EC 2.7.1.40
   Pyruvate + UTP => H+ + UDP + Phosphoenolpyruvate  (cytosol)
   Genes: Pseudomonas_A_stutzeri_MAG_01__testmultiplegenomes.RAST.CDS.953 or Pseudomonas_A_stutzeri_MAG_01__testmultiplegenomes.RAST.CDS.1048

33. FACOAL140ISO, EC 6.2.1.3
   ATP + CoA + Fatty acid (Iso-C14:0) => Diphosphate + AMP + itdcoa  (cytosol)
   Genes: Pseudomonas_A_stutzeri_MAG_01__testmultiplegenomes.RAST.CDS.2113 or Pseudomonas_A_stutzeri_MAG_01__testmultiplegenomes.RAST.CDS.2114 or Pseudomonas_A_stutzeri_MAG_01__testmultiplegenomes.RAST.CDS.2387 or Pseudomonas_A_stutzeri_MAG_01__testmultiplegenomes.RAST.CDS.688

34. isotetradecanoyl glycerol 3 phosphate O acyltransferase, EC 2.3.1.15
   Glycerol 3-phosphate + itdcoa => CoA + 1itdecg3p  (cytosol)
   Genes: Pseudomonas_A_stutzeri_MAG_01__testmultiplegenomes.RAST.CDS.1922

35. FACOAL150anteiso, EC 6.2.1.3
   ATP + CoA + Fatty acid (Anteiso-C15:0) => Diphosphate + AMP + aipdcoa  (cytosol)
   Genes: Pseudomonas_A_stutzeri_MAG_01__testmultiplegenomes.RAST.CDS.2387 or Pseudomonas_A_stutzeri_MAG_01__testmultiplegenomes.RAST.CDS.688 or Pseudomonas_A_stutzeri_MAG_01__testmultiplegenomes.RAST.CDS.2114 or Pseudomonas_A_stutzeri_MAG_01__testmultiplegenomes.RAST.CDS.2113

36. anteisopentadecanoyl glycerol 3 phosphate O acyltransferase, EC 2.3.1.15
   Glycerol 3-phosphate + aipdcoa => CoA + 1aipdecg3p  (cytosol)
   Genes: Pseudomonas_A_stutzeri_MAG_01__testmultiplegenomes.RAST.CDS.1922

37. FACOAL150ISO, EC 6.2.1.3
   ATP + CoA + Fatty acid (Iso-C15:0) => Diphosphate + AMP + ipdcoa  (cytosol)
   Genes: Pseudomonas_A_stutzeri_MAG_01__testmultiplegenomes.RAST.CDS.2114 or Pseudomonas_A_stutzeri_MAG_01__testmultiplegenomes.RAST.CDS.2113 or Pseudomonas_A_stutzeri_MAG_01__testmultiplegenomes.RAST.CDS.2387 or Pseudomonas_A_stutzeri_MAG_01__testmultiplegenomes.RAST.CDS.688

38. isopentadecanoyl glycerol 3 phosphate O acyltransferase, EC 2.3.1.15
   Glycerol 3-phosphate + ipdcoa => CoA + 1ipdecg3p  (cytosol)
   Genes: Pseudomonas_A_stutzeri_MAG_01__testmultiplegenomes.RAST.CDS.1922

39. FACOAL160ISO, EC 6.2.1.3
   ATP + CoA + Fatty acid (iso-C16:0) => Diphosphate + AMP + ihdcoa  (cytosol)
   Genes: Pseudomonas_A_stutzeri_MAG_01__testmultiplegenomes.RAST.CDS.2113 or Pseudomonas_A_stutzeri_MAG_01__testmultiplegenomes.RAST.CDS.2114 or Pseudomonas_A_stutzeri_MAG_01__testmultiplegenomes.RAST.CDS.688 or Pseudomonas_A_stutzeri_MAG_01__testmultiplegenomes.RAST.CDS.2387

40. isohexadecanoyl glycerol 3 phosphate O acyltransferase, EC 2.3.1.15
   Glycerol 3-phosphate + ihdcoa => CoA + 1ihdecg3p  (cytosol)
   Genes: Pseudomonas_A_stutzeri_MAG_01__testmultiplegenomes.RAST.CDS.1922

41. FACOAL170anteiso, EC 6.2.1.3
   ATP + CoA + Fatty acid (Anteiso-C17:0) => Diphosphate + AMP + aihpdcoa  (cytosol)
   Genes: Pseudomonas_A_stutzeri_MAG_01__testmultiplegenomes.RAST.CDS.2387 or Pseudomonas_A_stutzeri_MAG_01__testmultiplegenomes.RAST.CDS.688 or Pseudomonas_A_stutzeri_MAG_01__testmultiplegenomes.RAST.CDS.2113 or Pseudomonas_A_stutzeri_MAG_01__testmultiplegenomes.RAST.CDS.2114

42. anteisoheptadecanoyl glycerol 3 phosphate O acyltransferase, EC 2.3.1.15
   Glycerol 3-phosphate + aihpdcoa => CoA + 1aihpdecg3p  (cytosol)
   Genes: Pseudomonas_A_stutzeri_MAG_01__testmultiplegenomes.RAST.CDS.1922

43. FACOAL170ISO, EC 6.2.1.3
   ATP + CoA + Fatty acid (Iso-C17:0) => Diphosphate + AMP + ihpdcoa  (cytosol)
   Genes: Pseudomonas_A_stutzeri_MAG_01__testmultiplegenomes.RAST.CDS.2114 or Pseudomonas_A_stutzeri_MAG_01__testmultiplegenomes.RAST.CDS.2113 or Pseudomonas_A_stutzeri_MAG_01__testmultiplegenomes.RAST.CDS.688 or Pseudomonas_A_stutzeri_MAG_01__testmultiplegenomes.RAST.CDS.2387

44. isoheptadecanoyl glycerol 3 phosphate O acyltransferase, EC 2.3.1.15
   Glycerol 3-phosphate + ihpdcoa => CoA + 1ihpdecg3p  (cytosol)
   Genes: Pseudomonas_A_stutzeri_MAG_01__testmultiplegenomes.RAST.CDS.1922

45. 4 methyl 3 hydroxy hexanoyl ACP hydro lyase, EC 4.2.1.0
   4-methyl-3-hydroxy-hexanoyl-ACP <=> H2O + 4mthex2eACP  (cytosol)
   Genes: Pseudomonas_A_stutzeri_MAG_01__testmultiplegenomes.RAST.CDS.2672 or Pseudomonas_A_stutzeri_MAG_01__testmultiplegenomes.RAST.CDS.2202

46. 4 methyl trans hex 2 enoyl ACP NAD plus oxidoreductase A specific, EC 1.3.1.0
   H+ + NADH + 4mthex2eACP => NAD+ + 4mhexACP  (cytosol)
   Genes: Pseudomonas_A_stutzeri_MAG_01__testmultiplegenomes.RAST.CDS.3627

47. 6 methyl 3 hydroxy octanoyl ACP hydro lyase, EC 4.2.1.0
   6m3hocACP <=> H2O + 6mtoct2eACP  (cytosol)
   Genes: Pseudomonas_A_stutzeri_MAG_01__testmultiplegenomes.RAST.CDS.2202

48. 6 methyl trans oct 2 enoyl ACP NAD plus oxidoreductase A specific, EC 1.3.1.0
   H+ + NADH + 6mtoct2eACP => NAD+ + 6mocACP  (cytosol)
   Genes: Pseudomonas_A_stutzeri_MAG_01__testmultiplegenomes.RAST.CDS.3627

49. 8 methyl 3 hydroxy decanoyl ACP hydro lyase, EC 4.2.1.0
   8m3hdcaACP <=> H2O + 8mtdec2eACP  (cytosol)
   Genes: Pseudomonas_A_stutzeri_MAG_01__testmultiplegenomes.RAST.CDS.2202

50. 8 methyl trans dec 2 enoyl ACP NAD plus oxidoreductase A specific, EC 1.3.1.0
   H+ + NADH + 8mtdec2eACP => NAD+ + 8mdcaACP  (cytosol)
   Genes: Pseudomonas_A_stutzeri_MAG_01__testmultiplegenomes.RAST.CDS.3627

51. 10 methyl 3 hydroxy dodecanoyl ACP hydro lyase, EC 4.2.1.0
   10m3hddcaACP <=> H2O + 10mtddec2eACP  (cytosol)
   Genes: Pseudomonas_A_stutzeri_MAG_01__testmultiplegenomes.RAST.CDS.2672 or Pseudomonas_A_stutzeri_MAG_01__testmultiplegenomes.RAST.CDS.2202

52. 10 methyl trans dodec 2 enoyl ACP NAD plus oxidoreductase A specific, EC 1.3.1.0
   H+ + NADH + 10mtddec2eACP => NAD+ + 10mddcaACP  (cytosol)
   Genes: Pseudomonas_A_stutzeri_MAG_01__testmultiplegenomes.RAST.CDS.3627

53. 12 methyl 3 hydroxy tetra decanoyl ACP hydro lyase, EC 4.2.1.0
   12m3hmyrsACP <=> H2O + 12mtmrs2eACP  (cytosol)
   Genes: Pseudomonas_A_stutzeri_MAG_01__testmultiplegenomes.RAST.CDS.2202

54. 12 methyl trans tetra dec 2 enoyl ACP NAD plus oxidoreductase A specific, EC 1.3.1.0
   H+ + NADH + 12mtmrs2eACP => NAD+ + 12mmyrsACP  (cytosol)
   Genes: Pseudomonas_A_stutzeri_MAG_01__testmultiplegenomes.RAST.CDS.3627

55. 14 methyl 3 hydroxy hexa decanoyl ACP hydro lyase, EC 4.2.1.0
   14m3hpalmACP <=> H2O + 14mtpalm2eACP  (cytosol)
   Genes: Pseudomonas_A_stutzeri_MAG_01__testmultiplegenomes.RAST.CDS.2672 or Pseudomonas_A_stutzeri_MAG_01__testmultiplegenomes.RAST.CDS.2202

56. 14 methyl trans hexa dec 2 enoyl ACP NAD plus oxidoreductase A specific, EC 1.3.1.0
   H+ + NADH + 14mtpalm2eACP => NAD+ + 14mpalmACP  (cytosol)
   Genes: Pseudomonas_A_stutzeri_MAG_01__testmultiplegenomes.RAST.CDS.3627

57. 5 methyl 3 hydroxy hexanoyl ACP hydro lyase, EC 4.2.1.0
   5m3hhexACP <=> H2O + 5mthex2eACP  (cytosol)
   Genes: Pseudomonas_A_stutzeri_MAG_01__testmultiplegenomes.RAST.CDS.2672 or Pseudomonas_A_stutzeri_MAG_01__testmultiplegenomes.RAST.CDS.2202

58. 5 methyl trans hex 2 enoyl ACP NAD plus oxidoreductase A specific, EC 1.3.1.0
   H+ + NADH + 5mthex2eACP => NAD+ + 5mhexACP  (cytosol)
   Genes: Pseudomonas_A_stutzeri_MAG_01__testmultiplegenomes.RAST.CDS.3627

59. 7 methyl 3 hydroxy octanoyl ACP hydro lyase, EC 4.2.1.0
   7m3hocACP <=> H2O + 7mtoct2eACP  (cytosol)
   Genes: Pseudomonas_A_stutzeri_MAG_01__testmultiplegenomes.RAST.CDS.2672 or Pseudomonas_A_stutzeri_MAG_01__testmultiplegenomes.RAST.CDS.2202

60. 7 methyl trans oct 2 enoyl ACP NAD plus oxidoreductase A specific, EC 1.3.1.0
   H+ + NADH + 7mtoct2eACP => NAD+ + 7mocACP  (cytosol)
   Genes: Pseudomonas_A_stutzeri_MAG_01__testmultiplegenomes.RAST.CDS.3627

61. 9 methyl 3 hydroxy decanoyl ACP hydro lyase, EC 4.2.1.0
   9m3hdcaACP <=> H2O + 9mtdec2eACP  (cytosol)
   Genes: Pseudomonas_A_stutzeri_MAG_01__testmultiplegenomes.RAST.CDS.2202

62. 9 methyl trans dec 2 enoyl ACP NAD plus oxidoreductase A specific, EC 1.3.1.0
   H+ + NADH + 9mtdec2eACP => NAD+ + 9mdcaACP  (cytosol)
   Genes: Pseudomonas_A_stutzeri_MAG_01__testmultiplegenomes.RAST.CDS.3627

63. 11 methyl 3 hydroxy dodecanoyl ACP hydro lyase, EC 4.2.1.0
   11m3hddcaACP <=> H2O + 11mtddec2eACP  (cytosol)
   Genes: Pseudomonas_A_stutzeri_MAG_01__testmultiplegenomes.RAST.CDS.2202 or Pseudomonas_A_stutzeri_MAG_01__testmultiplegenomes.RAST.CDS.2672

64. 11 methyl trans dodec 2 enoyl ACP NAD plus oxidoreductase A specific, EC 1.3.1.0
   H+ + NADH + 11mtddec2eACP => NAD+ + 11mddcaACP  (cytosol)
   Genes: Pseudomonas_A_stutzeri_MAG_01__testmultiplegenomes.RAST.CDS.3627

65. 13 methyl 3 hydroxy tetra decanoyl ACP hydro lyase, EC 4.2.1.0
   13m3hmyrsACP <=> H2O + 13mtmrs2eACP  (cytosol)
   Genes: Pseudomonas_A_stutzeri_MAG_01__testmultiplegenomes.RAST.CDS.2202

66. 13 methyl trans tetra dec 2 enoyl ACP NAD plus oxidoreductase A specific, EC 1.3.1.0
   H+ + NADH + 13mtmrs2eACP => NAD+ + 13mmyrsACP  (cytosol)
   Genes: Pseudomonas_A_stutzeri_MAG_01__testmultiplegenomes.RAST.CDS.3627

67. 15 methyl 3 hydroxy hexa decanoyl ACP hydro lyase, EC 4.2.1.0
   15m3hpalmACP <=> H2O + 15mtpalm2eACP  (cytosol)
   Genes: Pseudomonas_A_stutzeri_MAG_01__testmultiplegenomes.RAST.CDS.2202 or Pseudomonas_A_stutzeri_MAG_01__testmultiplegenomes.RAST.CDS.2672

68. 15 methyl trans hexa dec 2 enoyl ACP NAD plus oxidoreductase A specific, EC 1.3.1.0
   H+ + NADH + 15mtpalm2eACP => NAD+ + 15mpalmACP  (cytosol)
   Genes: Pseudomonas_A_stutzeri_MAG_01__testmultiplegenomes.RAST.CDS.3627

69. 4 methyl trans pent 2 enoyl ACP NAD plus oxidoreductase A specific, EC 1.3.1.0
   H+ + NADH + 4mtpent2eACP => NAD+ + 4mpentACP  (cytosol)
   Genes: Pseudomonas_A_stutzeri_MAG_01__testmultiplegenomes.RAST.CDS.3627

70. 6 methyl trans hept 2 enoyl ACP NAD plus oxidoreductase A specific, EC 1.3.1.0
   H+ + NADH + 6mthept2eACP => NAD+ + 6mheptACP  (cytosol)
   Genes: Pseudomonas_A_stutzeri_MAG_01__testmultiplegenomes.RAST.CDS.3627

71. 8 methyl trans non 2 enoyl ACP NAD plus oxidoreductase A specific, EC 1.3.1.0
   H+ + NADH + 8mtnon2eACP => NAD+ + 8mnonACP  (cytosol)
   Genes: Pseudomonas_A_stutzeri_MAG_01__testmultiplegenomes.RAST.CDS.3627

72. 10 methyl trans undec 2 enoyl ACP NAD plus oxidoreductase A specific, EC 1.3.1.0
   H+ + NADH + 10mtundec2eACP => NAD+ + 10mundecACP  (cytosol)
   Genes: Pseudomonas_A_stutzeri_MAG_01__testmultiplegenomes.RAST.CDS.3627

73. 12 methyl trans tridec 2 enoyl ACP NAD plus oxidoreductase A specific, EC 1.3.1.0
   H+ + NADH + 12mttritec2eACP => NAD+ + 12mtridecACP  (cytosol)
   Genes: Pseudomonas_A_stutzeri_MAG_01__testmultiplegenomes.RAST.CDS.3627

74. 14 methyl trans pentadec 2 enoyl ACP NAD plus oxidoreductase A specific, EC 1.3.1.0
   H+ + NADH + 14mtpentdec2eACP => NAD+ + 14mpentdecACP  (cytosol)
   Genes: Pseudomonas_A_stutzeri_MAG_01__testmultiplegenomes.RAST.CDS.3627

75. Acyl carrier protein acetyltransferase
   CoA + Myristoyl-ACP (n-C14:0ACP) <=> Tetradecanoyl-CoA (n-C14:0CoA) + ACP  (cytosol)
   Genes: Pseudomonas_A_stutzeri_MAG_01__testmultiplegenomes.RAST.CDS.1448 or Pseudomonas_A_stutzeri_MAG_01__testmultiplegenomes.RAST.CDS.2004

76. stearyl ACP acyl carrier protein transferase, EC 2.3.1.3
   H+ + CoA + Octadecanoyl-ACP (n-C18:0ACP) <=> ACP + Stearoyl-CoA (n-C18:0CoA)  (cytosol)
   Genes: Pseudomonas_A_stutzeri_MAG_01__testmultiplegenomes.RAST.CDS.2004 or Pseudomonas_A_stutzeri_MAG_01__testmultiplegenomes.RAST.CDS.1448

77. acyl acyl carrier protein synthetase n C14 1, EC 6.2.1.20
   ATP + ACP + Tetradecenoate (n-C14:1) => 2 H+ + Diphosphate + AMP + Cis-tetradec-7-enoyl-[acyl-carrier protein] (n-C14:1)  (cytosol)
   Genes: Pseudomonas_A_stutzeri_MAG_01__testmultiplegenomes.RAST.CDS.4340 or Pseudomonas_A_stutzeri_MAG_01__testmultiplegenomes.RAST.CDS.2006

78. glycerol 3 phosphate acyltransferase C14 1, EC 2.3.1.15
   2 H+ + Glycerol 3-phosphate + Cis-tetradec-7-enoyl-[acyl-carrier protein] (n-C14:1) => ACP + 1-tetradec-7-enoyl-sn-glycerol 3-phosphate  (cytosol)
   Genes: Pseudomonas_A_stutzeri_MAG_01__testmultiplegenomes.RAST.CDS.1922 or (Pseudomonas_A_stutzeri_MAG_01__testmultiplegenomes.RAST.CDS.4340 or Pseudomonas_A_stutzeri_MAG_01__testmultiplegenomes.RAST.CDS.2006)

79. Lysophospholipase L1 2 acylglycerophosphotidate n C14 1 periplasm, EC 3.1.1.5
   H2O + 1-tetradec-7-enoyl-sn-glycerol 3-phosphate => 2 H+ + Glycerol 3-phosphate + Tetradecenoate (n-C14:1)  (cytosol)
   Genes: Pseudomonas_A_stutzeri_MAG_01__testmultiplegenomes.RAST.CDS.167

80. glycerol 3 phosphate acyltransferase C12 0, EC 2.3.1.15
   Glycerol 3-phosphate + Dodecanoyl-ACP (n-C12:0ACP) => ACP + 1-dodecanoyl-sn-glycerol 3-phosphate  (cytosol)
   Genes: Pseudomonas_A_stutzeri_MAG_01__testmultiplegenomes.RAST.CDS.1922 or (Pseudomonas_A_stutzeri_MAG_01__testmultiplegenomes.RAST.CDS.2006 or Pseudomonas_A_stutzeri_MAG_01__testmultiplegenomes.RAST.CDS.4340)

81. Lysophospholipase L1 2 acylglycerophosphotidate n C12 0 periplasm, EC 3.1.1.5
   H2O + 1-dodecanoyl-sn-glycerol 3-phosphate <=> H+ + Glycerol 3-phosphate + Dodecanoate (n-C12:0)  (cytosol)
   Genes: Pseudomonas_A_stutzeri_MAG_01__testmultiplegenomes.RAST.CDS.167

82. laurate acyl carrier protein ligase, EC 6.2.1.20
   ATP + ACP + Dodecanoate (n-C12:0) => H+ + Diphosphate + AMP + Dodecanoyl-ACP (n-C12:0ACP)  (cytosol)
   Genes: (Pseudomonas_A_stutzeri_MAG_01__testmultiplegenomes.RAST.CDS.4340 or Pseudomonas_A_stutzeri_MAG_01__testmultiplegenomes.RAST.CDS.2006) or Pseudomonas_A_stutzeri_MAG_01__testmultiplegenomes.RAST.CDS.3753

83. Lysophospholipase L1 2 acylglycerophosphoethanolamine n C12 0 periplasm, EC 3.1.1.5
   H2O + 1-Acyl-sn-glycero-3-phosphoethanolamine (n-C12:0) <=> H+ + Sn-Glycero-3-phosphoethanolamine + Dodecanoate (n-C12:0)  (cytosol)
   Genes: Pseudomonas_A_stutzeri_MAG_01__testmultiplegenomes.RAST.CDS.167

84. Lysophospholipase L1 2 acylglycerophosphoglycerol n C12 0 periplasm, EC 3.1.1.5
   H2O + 1-Acyl-sn-glycero-3-phosphoglycerol (n-C12:0) <=> H+ + Dodecanoate (n-C12:0) + Glycerophosphoglycerol  (cytosol)
   Genes: Pseudomonas_A_stutzeri_MAG_01__testmultiplegenomes.RAST.CDS.167

85. Lysophospholipase L2 2 acylglycerophosphotidate n C12 0, EC 3.1.1.5
   H2O + 2-dodecanoyl-sn-glycerol 3-phosphate <=> 2 H+ + Glycerol 3-phosphate + Dodecanoate (n-C12:0)  (cytosol)
   Genes: Pseudomonas_A_stutzeri_MAG_01__testmultiplegenomes.RAST.CDS.167

86. Lysophospholipase L2 2 acylglycerophosphoethanolamine n C12 0, EC 3.1.1.5
   H2O + 2-Acyl-sn-glycero-3-phosphoethanolamine (n-C12:0) <=> H+ + Sn-Glycero-3-phosphoethanolamine + Dodecanoate (n-C12:0)  (cytosol)
   Genes: Pseudomonas_A_stutzeri_MAG_01__testmultiplegenomes.RAST.CDS.167

87. Lysophospholipase L2 2 acylglycerophosphoglycerol n C12 0, EC 3.1.1.5
   H2O + 2-Acyl-sn-glycero-3-phosphoglycerol (n-C12:0) <=> H+ + Dodecanoate (n-C12:0) + Glycerophosphoglycerol  (cytosol)
   Genes: Pseudomonas_A_stutzeri_MAG_01__testmultiplegenomes.RAST.CDS.167

88. Glycerophosphodiester phosphodiesterase, EC 3.1.4.46
   H2O + Glycerophosphoglycerol => H+ + Glycerol 3-phosphate + Glycerol  (cytosol)
   Genes: Pseudomonas_A_stutzeri_MAG_01__testmultiplegenomes.RAST.CDS.1981

89. glycerol 3 phosphate acyltransferase C14 0, EC 2.3.1.15
   Glycerol 3-phosphate + Myristoyl-ACP (n-C14:0ACP) => ACP + 1-tetradecanoyl-sn-glycerol 3-phosphate  (cytosol)
   Genes: Pseudomonas_A_stutzeri_MAG_01__testmultiplegenomes.RAST.CDS.1922

90. 1 tetradecanoyl sn glycerol 3 phosphate O acyltransferase n C14 0, EC 2.3.1.51
   H+ + Myristoyl-ACP (n-C14:0ACP) + 1-tetradecanoyl-sn-glycerol 3-phosphate => ACP + 1,2-ditetradecanoyl-sn-glycerol 3-phosphate  (cytosol)
   Genes: Pseudomonas_A_stutzeri_MAG_01__testmultiplegenomes.RAST.CDS.962 or Pseudomonas_A_stutzeri_MAG_01__testmultiplegenomes.RAST.CDS.3339

91. palmitate acyl carrier protein ligase, EC 6.2.1.20
   ATP + Hexadecanoate (n-C16:0) + ACP => 2 H+ + Diphosphate + AMP + Palmitoyl-ACP (n-C16:0ACP)  (cytosol)
   Genes: Pseudomonas_A_stutzeri_MAG_01__testmultiplegenomes.RAST.CDS.3753

92. 3 Oxooctodecanoyl ACP malonyl acyl carrier protein C acyltransferase decarboxylating, EC 2.3.1.0
   Palmitoyl-ACP (n-C16:0ACP) + Malonyl-[acyl-carrier protein] => CO2 + ACP + 3ooctdecACP  (cytosol)
   Genes: Pseudomonas_A_stutzeri_MAG_01__testmultiplegenomes.RAST.CDS.2203 or Pseudomonas_A_stutzeri_MAG_01__testmultiplegenomes.RAST.CDS.2007

93. 3 Hydroxyoctodecanoyl ACP NADP plus oxidoreductase, EC 1.1.1.0
   H+ + NADPH + 3ooctdecACP <=> NADP+ + 3hoctdecACP  (cytosol)
   Genes: Pseudomonas_A_stutzeri_MAG_01__testmultiplegenomes.RAST.CDS.2005

94. trans Octodec 2 enoyl ACP hydro lyase, EC 4.2.1.0
   3hoctdecACP <=> H2O + Trans-octadec-2-enoyl-[acyl-carrier protein]  (cytosol)
   Genes: Pseudomonas_A_stutzeri_MAG_01__testmultiplegenomes.RAST.CDS.2672

95. 3 hydroxyacyl acyl carrier protein dehydratase n C18 0, EC 4.2.1.61
   (R)-3-Hydroxyoctadecanoyl-[acyl-carrier protein] <=> H2O + Trans-octadec-2-enoyl-[acyl-carrier protein]  (cytosol)
   Genes: Pseudomonas_A_stutzeri_MAG_01__testmultiplegenomes.RAST.CDS.2672

96. enoyl acyl carrier protein reductase NADH n C18 0, EC 1.3.1.9
   H+ + NADH + Trans-octadec-2-enoyl-[acyl-carrier protein] <=> NAD+ + Octadecanoyl-ACP (n-C18:0ACP)  (cytosol)
   Genes: Pseudomonas_A_stutzeri_MAG_01__testmultiplegenomes.RAST.CDS.3627

97. glycerol 3 phosphate acyltransferase C18 0, EC 2.3.1.15
   H+ + Glycerol 3-phosphate + Octadecanoyl-ACP (n-C18:0ACP) => ACP + 1-octadecanoyl-sn-glycerol 3-phosphate  (cytosol)
   Genes: Pseudomonas_A_stutzeri_MAG_01__testmultiplegenomes.RAST.CDS.1922

98. Lysophospholipase L1 2 acylglycerophosphotidate n C18 0 periplasm, EC 3.1.1.5
   H2O + 1-octadecanoyl-sn-glycerol 3-phosphate <=> H+ + Glycerol 3-phosphate + Octadecanoate (n-C18:0)  (cytosol)
   Genes: Pseudomonas_A_stutzeri_MAG_01__testmultiplegenomes.RAST.CDS.167

99. glycerol 3 phosphate acyltransferase C16 0, EC 2.3.1.15
   2 H+ + Glycerol 3-phosphate + Palmitoyl-ACP (n-C16:0ACP) => ACP + 1-hexadecanoyl-sn-glycerol 3-phosphate  (cytosol)
   Genes: Pseudomonas_A_stutzeri_MAG_01__testmultiplegenomes.RAST.CDS.1922 or (Pseudomonas_A_stutzeri_MAG_01__testmultiplegenomes.RAST.CDS.4340 or Pseudomonas_A_stutzeri_MAG_01__testmultiplegenomes.RAST.CDS.2006)

100. Lysophospholipase L1 2 acylglycerophosphotidate n C16 0 periplasm, EC 3.1.1.5
   H2O + 1-hexadecanoyl-sn-glycerol 3-phosphate <=> 2 H+ + Glycerol 3-phosphate + Hexadecanoate (n-C16:0)  (cytosol)
   Genes: Pseudomonas_A_stutzeri_MAG_01__testmultiplegenomes.RAST.CDS.167

101. glycerol 3 phosphate acyltransferase C16 1, EC 2.3.1.15
   2 H+ + Glycerol 3-phosphate + Cis-hexadec-9-enoyl-[acyl-carrier protein] (n-C16:1) => ACP + 1-hexadec-9-enoyl-sn-glycerol 3-phosphate  (cytosol)
   Genes: Pseudomonas_A_stutzeri_MAG_01__testmultiplegenomes.RAST.CDS.1922

102. Lysophospholipase L1 2 acylglycerophosphotidate n C16 1 periplasm, EC 3.1.1.5
   H2O + 1-hexadec-9-enoyl-sn-glycerol 3-phosphate <=> 2 H+ + Glycerol 3-phosphate + Hexadecenoate (n-C16:1)  (cytosol)
   Genes: Pseudomonas_A_stutzeri_MAG_01__testmultiplegenomes.RAST.CDS.167

103. glycerol 3 phosphate acyltransferase C18 1, EC 2.3.1.15
   2 H+ + Glycerol 3-phosphate + Cis-octadec-11-enoyl-[acyl-carrier protein] (n-C18:1) => ACP + 1-octadec-11-enoyl-sn-glycerol 3-phosphate  (cytosol)
   Genes: Pseudomonas_A_stutzeri_MAG_01__testmultiplegenomes.RAST.CDS.1922

104. 1 octadec 7 enoyl sn glycerol 3 phosphate O acyltransferase n C18 1, EC 2.3.1.51
   H+ + 1-octadec-11-enoyl-sn-glycerol 3-phosphate + Cis-octadec-11-enoyl-[acyl-carrier protein] (n-C18:1) => ACP + 1,2-dioctadec-11-enoyl-sn-glycerol 3-phosphate  (cytosol)
   Genes: Pseudomonas_A_stutzeri_MAG_01__testmultiplegenomes.RAST.CDS.3339 or Pseudomonas_A_stutzeri_MAG_01__testmultiplegenomes.RAST.CDS.962

105. acyl acyl carrier protein synthetase n C16 1, EC 6.2.1.20
   ATP + ACP + Hexadecenoate (n-C16:1) => 2 H+ + Diphosphate + AMP + Cis-hexadec-9-enoyl-[acyl-carrier protein] (n-C16:1)  (cytosol)
   Genes: Pseudomonas_A_stutzeri_MAG_01__testmultiplegenomes.RAST.CDS.3753 or (Pseudomonas_A_stutzeri_MAG_01__testmultiplegenomes.RAST.CDS.4340 or Pseudomonas_A_stutzeri_MAG_01__testmultiplegenomes.RAST.CDS.2006)

106. RXN 5741c, EC 6.2.1.20, 6.2.1.47
   ATP + ACP + Octanoate (n-C8:0) => H+ + Diphosphate + AMP + Octanoyl-ACP (n-C8:0ACP)  (cytosol)
   Genes: Pseudomonas_A_stutzeri_MAG_01__testmultiplegenomes.RAST.CDS.3753

107. diacylglycerol kinase n C18 1, EC 2.7.1.107
   ATP + 1,2-Diacyl-sn-glycerol (dioctadec-11-enoyl, n-C18:1) <=> ADP + 1,2-dioctadec-11-enoyl-sn-glycerol 3-phosphate  (cytosol)
   Genes: Pseudomonas_A_stutzeri_MAG_01__testmultiplegenomes.RAST.CDS.2900 or Pseudomonas_A_stutzeri_MAG_01__testmultiplegenomes.RAST.CDS.2395

108. CDP diacylglycerol synthetase n C18 1, EC 2.7.7.41
   CTP + 1,2-dioctadec-11-enoyl-sn-glycerol 3-phosphate => H+ + Diphosphate + CDP-1,2-dioctadec-11-enoylglycerol  (cytosol)
   Genes: Pseudomonas_A_stutzeri_MAG_01__testmultiplegenomes.RAST.CDS.2678

109. Phosphatidylglycerol synthase n C18 1, EC 2.7.8.5
   Glycerol 3-phosphate + CDP-1,2-dioctadec-11-enoylglycerol <=> CMP + Phosphatidylglycerophosphate (dioctadec-11-enoyl, n-C18:1)  (cytosol)
   Genes: Pseudomonas_A_stutzeri_MAG_01__testmultiplegenomes.RAST.CDS.3496

110. phosphatidylglycerol phosphate phosphatase periplasm n C18 1, EC 3.1.3.27
   H2O + Phosphatidylglycerophosphate (dioctadec-11-enoyl, n-C18:1) => H+ + Phosphate + Phosphatidylglycerol (dioctadec-11-enoyl, n-C18:1)  (cytosol)
   Genes: Pseudomonas_A_stutzeri_MAG_01__testmultiplegenomes.RAST.CDS.292

111. Phosphatidylserine syntase n C18 1, EC 2.7.8.8
   L-Serine + CDP-1,2-dioctadec-11-enoylglycerol => 2 H+ + CMP + Phosphatidylserine (dioctadec-11-enoyl, n-C18:1)  (cytosol)
   Genes: Pseudomonas_A_stutzeri_MAG_01__testmultiplegenomes.RAST.CDS.895

112. Phosphatidylserine decarboxylase n C18 1, EC 4.1.1.65
   2 H+ + Phosphatidylserine (dioctadec-11-enoyl, n-C18:1) => CO2 + Phosphatidylethanolamine (dioctadec-11-enoyl, n-C18:1)  (cytosol)
   Genes: Pseudomonas_A_stutzeri_MAG_01__testmultiplegenomes.RAST.CDS.443

113. Lysophospholipase L1 2 acylglycerophosphotidate n C18 1 periplasm, EC 3.1.1.5
   H2O + 1-octadec-11-enoyl-sn-glycerol 3-phosphate <=> 2 H+ + Glycerol 3-phosphate + Octadecenoate (n-C18:1)  (cytosol)
   Genes: Pseudomonas_A_stutzeri_MAG_01__testmultiplegenomes.RAST.CDS.167

114. glycerol 3 phosphate dehydrogenase menaquinone 8, EC 1.1.99.5
   Glycerol 3-phosphate + Menaquinone 8 => Dihydroxyacetone phosphate + Menaquinol 8  (cytosol)
   Genes: Pseudomonas_A_stutzeri_MAG_01__testmultiplegenomes.RAST.CDS.4084 or Pseudomonas_A_stutzeri_MAG_01__testmultiplegenomes.RAST.CDS.3027

115. fumarate reductase, EC 1.3.99.1
   Fumarate + Menaquinol 8 <=> Succinate + Menaquinone 8  (cytosol)
   Genes: Pseudomonas_A_stutzeri_MAG_01__testmultiplegenomes.RAST.CDS.2224 and Pseudomonas_A_stutzeri_MAG_01__testmultiplegenomes.RAST.CDS.2225

116. dihydroorotic acid menaquinone 8, EC 1.3.3.1
   dhor_S + Menaquinone 8 => Orotate + Menaquinol 8  (cytosol)
   Genes: Pseudomonas_A_stutzeri_MAG_01__testmultiplegenomes.RAST.CDS.3647

117. Glycolate oxidase
   Glycolate + Menaquinone 8 => Glyoxylate + Menaquinol 8  (cytosol)
   Genes: Pseudomonas_A_stutzeri_MAG_01__testmultiplegenomes.RAST.CDS.2777 and Pseudomonas_A_stutzeri_MAG_01__testmultiplegenomes.RAST.CDS.2779 and Pseudomonas_A_stutzeri_MAG_01__testmultiplegenomes.RAST.CDS.2778